AGORA2 Butyricimonas sp Marseille P2440: Galactose metabolism
Organism: Butyricimonas sp Marseille P2440
4 reactions and 5 genes.

reaction | equation | compartment | EC | gene rule | PMID
UTP-Glucose-1-Phosphate Uridylyltransferase | D-Glucose 1-phosphate + H+ + UTP <-> Diphosphate + UDPglucose | cytosol | 2.7.7.9 | - | -
UDPglucose 4-Epimerase | UDPglucose <-> UDP-D-galactose(2-) | cytosol | 5.1.3.2 | BN8899_RS14175 or BN8899_RS12135 or BN8899_RS13520 | -
b-galactosidase | H2O + Lactose -> D-Galactose + D-glucose | cytosol | 3.2.1.23 | BN8899_RS09360 | -
Galactokinase | ATP + D-Galactose -> ADP + D-galactopyranose 1-phosphate + H+ | cytosol | 2.7.1.6 | BN8899_RS12700 | -